P_propionicum_lvdh.xml (llvdrhau/Alquimia_Biorefinery_design_and_optimisation): genome-scale metabolic model of an organism or community that the file does not name
File P_propionicum_lvdh.xml in the GitHub repository llvdrhau/Alquimia_Biorefinery_design_and_optimisation.

The model has 1396 reactions, 1226 metabolites and 628 genes. Metabolites by compartment: cytoplasm 1226.

Subsystems (reactions, genes):
- Exchange: 1199, 628
- Exchange and demand reactions: 197, 0